AGORA2 Escherichia coli KTE43, a genome-scale metabolic model of Escherichia coli KTE43: subsystems with one or two reactions

1. (3S)-3-Hydroxyacyl-CoA:NAD+ oxidoreductase
   (Hydroxymethylphenyl)succinyl-CoA + NAD+ <=> Benzoylsuccinyl-CoA + H+ + NADH  (cytosol)
   Genes: WGG_RS10890 or WGG_RS03490
2. 4-Carboxymethyl-4-methylbut-2-en-1,4-olide methylmutase
   4-Methylmuconolactone <=> 3-Methylmuconolactone  (cytosol)
   Genes: WP_001298348.1
Subsystem: Toluene degradation

1. 3-Hydroxypropionyl-CoA hydro-lyase
   3-hydroxypropanoyl-CoA(4-) <=> H2O + acryloyl-CoA(4-)  (cytosol)
   Genes: (WGG_RS03490 or WGG_RS10890 or WP_000999668.1) or (WP_001069452.1 or WGG_RS13640)
Subsystem: Carbon fixation pathways in prokaryotes

1. 2-Aminobut-2-enoate aminohydrolase (spontaneous)
   2-Aminobut-2-enoate + H2O <=> 2-Oxobutanoate + Ammonium  (cytosol)
   Genes: WGG_RS13325
Subsystem: Glycine, serine and threonine metabolism

1. Acyl-CoA:1-O-alk-1-enyl-glycero-3-phosphocholine 2-O-acyltransferase
   Acyl coenzyme A + 1-Alkenylglycerophosphocholine <=> Choline plasmalogen + CoA + H+  (cytosol)
   Genes: WP_001213847.1
Subsystem: Ether lipid metabolism

1. biuret amidohydrolase
   Biuret + H2O <=> Allophanate + Ammonium  (cytosol)
   Genes: WP_000114984.1 or WGG_RS06395
2. Biuret amidohydrolase
   Biuret + H2O + H+ <=> CO2 + Ammonium + Urea  (cytosol)
   Genes: WGG_RS06395 or WP_000114984.1
Subsystem: Atrazine degradation

1. Benzamide diffusion extracellular to periplasm
   Benzamide [extracellular space] <=> Benzamide [periplasm]
Subsystem: Transport, extracellular

1. (3S)-citryl-CoA oxaloacetate-lyase (acetyl-CoA-forming)
   (3S)-Citryl-CoA <=> Acetyl-CoA + H+ + Oxaloacetate  (cytosol)
   Genes: WGG_RS17020 or WP_000478690.1
Subsystem: C5-branched dibasic acid metabolism

1. Cytochrome c peroxidase, EC 1.11.1.5
   2 Ferrocytochrome C + Hydrogen peroxide + 2 H+ => 2 Ferricytochrome c + 2 H2O  (cytosol)
   Genes: WP_000784837.1
2. Inorganic Diphosphatase, EC 3.6.1.1
   H2O + Diphosphate => H+ + 2 phosphate  (cytosol)
   Genes: WGG_RS01060 or WP_000055072.1
Subsystem: Oxidative phosphorylation

1. isochorismatase, EC 3.3.2.1
   H2O + Isochorismate => 2,3-Dihydro-2,3-dihydroxybenzoate + Pyruvate  (cytosol)
   Genes: WGG_RS19790 or (WP_000997102.1 or WGG_RS03600)
2. 2,3-dihydro-2,3-dihydroxybenzoate dehydrogenase, EC 1.3.1.28
   2,3-Dihydro-2,3-dihydroxybenzoate + NAD+ <=> 2,3-Dihydroxybenzoate + H+ + NADH  (cytosol)
   Genes: WGG_RS19785
Subsystem: Biosynthesis of siderophore group nonribosomal peptides

1. 2,3-Dimethylmalate pyruvate-lyase
   2,3-Dimethylmalate <=> Propionate + Pyruvate  (cytosol)
   Genes: WP_000639997.1
Subsystem: Nicotine degradation

1. (Gibberellin-9),2-oxoglutarate:oxygen oxidoreductase (3beta-hydroxylating)
   2-Oxoglutarate + Gibberellin A9 + O2 <=> CO2 + Gibberellin A4 + Succinate  (cytosol)
   Genes: WP_000004064.1
2. (Gibberellin-20),2-oxoglutarate:oxygen oxidoreductase (3beta-hydroxylating)
   2-Oxoglutarate + Gibberellin 20 + O2 => CO2 + Gibberellin 1 + Succinate  (cytosol)
   Genes: WP_000004064.1
Subsystem: Diterpenoid biosynthesis

1. B-galactosidase (Lactulose)
   H2O + Lactulose => D-Fructose + D-Galactose  (cytosol)
   Genes: 1169360.3.427_12.peg
Subsystem: Heparan sulfate degradation

1. glutamyl-tRNA reductase, EC 1.2.1.70
   L-Glutamyl-tRNA(Glu) + H+ + NADPH => L-Glutamate 1-semialdehyde + NADP+ + tRNA (Glu)  (cytosol)
   Genes: WGG_RS16245 or WP_001313766.1
2. Glutamyl-tRNA synthetase, EC 6.1.1.17
   ATP + L-glutamate + tRNA (Glu) => AMP + L-Glutamyl-tRNA(Glu) + Diphosphate  (cytosol)
   Genes: WGG_RS10685
Subsystem: tRNA Charging

1. Beta-Galactosidase, EC 3.2.1.23
   gibberellin A1(1-) + H2O => GA2 + D-Galactose  (cytosol)
   Genes: WGG_RS21030
Subsystem: Glycosphingolipid metabolism

1. Glutathione Peroxidase, EC 1.11.1.9
   5(S)-HPETE(1-) + 2 Reduced glutathione => 5(S)-HETE + Oxidized glutathione + H2O  (cytosol)
   Genes: WGG_RS14275 or WP_001154183.1
Subsystem: Arachidonic acid metabolism

1. Propanoyl Coenzyme A C-Acyltransferase cytosolic
   3a,7a-Dihydroxy-5b-24-oxocholestanoyl-CoA + CoA => chenodeoxycholoyl coenzyme a + Propanoyl-CoA  (cytosol)
   Genes: WP_024189574.1 or WGG_RS21040
2. Alcohol Dehydrogenase Bile Acid Biosynthesis
   NAD+ + 5beta-cholestane-3alpha,7alpha,26-triol <=> H+ + NADH + 3alpha,7alpha-dihydroxy-5beta-cholestan-26-al  (cytosol)
   Genes: WGG_RS04855 or WP_000737378.1 or WP_000234751.1 or WGG_RS15210 or WGG_RS03350 or WGG_RS00865 or WGG_RS21090 or WGG_RS19425 or WGG_RS16090 or WP_001058819.1
Subsystem: Bile acid synthesis

1. [Protein]-L-serine epimerase
   Protein serine <=> [Protein]-D-serine  (cytosol)
   Genes: WGG_RS02875 or WP_001312258.1
2. ATP:protein-L-histidine N(pi)-phosphotransferase
   ATP + Protein histidine => ADP + H+ + Protein N-pros-phosphohistidine  (cytosol)
   Genes: WGG_RS07185 or WP_000095707.1 or WGG_RS11110
Subsystem: Histone phosphorylation

1. cis-2-Methyl-5-isopropylhexa-2,5-dienal dehydrogenase
   cis-2-Methyl-5-isopropylhexa-2,5-dienal + H2O + NAD+ <=> cis-2-Methyl-5-isopropylhexa-2,5-dienoic acid + 2 H+ + NADH  (cytosol)
   Genes: WGG_RS05645 or WP_000799949.1 or WP_001289178.1
2. trans-2-Methyl-5-isopropylhexa-2,5-dienal dehydrogenase
   H2O + NAD+ + trans-2-Methyl-5-isopropylhexa-2,5-dienal <=> 2 H+ + NADH + trans-2-Methyl-5-isopropylhexa-2,5-dienoic acid  (cytosol)
   Genes: WP_001289178.1 or WGG_RS05645 or WP_000799949.1
Subsystem: Limonene and pinene degradation

1. Spore photoproduct lyase (EC 4.1.99.-)
   2-Methylnaphthalene + Fumarate => Naphthyl-2-methyl-succinic acid  (cytosol)
   Genes: WP_001076989.1
2. Acetyl-CoA:acetoacetyl-CoA transferase, alpha subunit (EC 2.8.3.8), EC 2.8.3.-
   Naphthyl-2-methyl-succinic acid + Succinyl-CoA <=> Naphthyl-2-methyl-succinyl-CoA + Succinate  (cytosol)
   Genes: (WGG_RS11465 or WGG_RS14360) and (WGG_RS11460 or WGG_RS14360)
Subsystem: Naphthalene degradation

1. Ornithine racemase
   Ornithine <=> D-ornithinium(1+)  (cytosol)
   Genes: WGG_RS10890 or WGG_RS03490
Subsystem: D-Arginine and D-ornithine metabolism

1. (Z)-phenylacetaldehyde-oxime hydro-lyase
   (Z)-Phenylacetaldehyde oxime <=> Benzyl cyanide + H2O  (cytosol)
   Genes: WGG_RS02445 or WGG_RS16365
Subsystem: Cyanoamino acid metabolism

1. (R)-Pantetheine Amidohydrolase, EC 3.5.1.92
   H2O + pantetheine => cysteaminium + (R)-Pantothenate  (cytosol)
   Genes: WP_000368525.1 or WGG_RS14130
2. ATP:Pantothenate 4-Phosphotransferase, EC 2.7.1.33
   N-[(R)-pantothenoyl]-L-cysteinate + ATP <=> N-((R)-4-Phosphopantothenoyl)-L-cysteine + ADP + H+  (cytosol)
   Genes: WGG_RS02850
Subsystem: CoA catabolism

1. RE1944, EC 2.3.1.65
   ATP + Lipoate <=> lipoyl-AMP(1-) + Diphosphate  (cytosol)
   Genes: WGG_RS22935 or WGG_RS22940
Subsystem: Lipoate metabolism

1. RE3270C
   H2O + 1-phosphatidyl-1D-myo-inositol 3-phosphate(3-) <=> 1-phosphatidyl-1D-myo-inositol(1-) + phosphate  (cytosol)
   Genes: WP_000106820.1
Subsystem: Phosphatidylinositol phosphate metabolism

1. (R)-reticuline:NADP+ oxidoreductase
   1,2-Dehydroreticulinium + NADPH <=> NADP+ + (R)-Reticuline  (cytosol)
   Genes: WGG_RS05270
2. S-Adenosyl-L-methionine:unsaturated-phospholipid methyltransferase
   S-Adenosyl-L-methionine + Phospholipid olefinic fatty acid <=> S-Adenosyl-L-homocysteine + H+ + Phospholipid methylene fatty acid  (cytosol)
   Genes: WGG_RS03545
Subsystem: Isoquinoline alkaloid biosynthesis

1. Sedoheptulose 1,7-bisphosphate 1-phosphohydrolase
   H2O + Sedoheptulose 1,7-bisphosphate => phosphate + Sedoheptulose 7-phosphate  (cytosol)
   Genes: WGG_RS12435
Subsystem: Carbon fixation in photosynthetic organisms